One carbon pool by folate in an organism or community that the file does not name
Subsystem of bin50.mdl (vicru93/Community-scale-metabolic-modelling-in-AD), a genome-scale metabolic model of an organism or community that the file does not name. It holds 10 reactions and 11 genes.
The model file names no subsystems; reactions are grouped by the subsystem or pathway that their identifiers have in BiGG, VMH, KEGG or MetaCyc, so a group may be only a fragment of its pathway.

- NADP + 5-Methyltetrahydrofolate <=> NADPH + H+ + 5-10-Methylenetetrahydrofolate in the cytosol. 5-methyltetrahydrofolate:NADP+ oxidoreductase (EC 1.5.1.20), encoded by bin50.fa_assembly.RAST.CDS.1738 and bin50.fa_assembly.RAST.CDS.1738_mRNA. Rhea 19820; KEGG R01224; MetaNetX MNXR101752, MNXR141868.
- NADP + 5-10-Methylenetetrahydrofolate <=> NADPH + 5-10-Methenyltetrahydrofolate in the cytosol. 5,10-methylenetetrahydrofolate:NADP+ oxidoreductase (EC 1.5.1.5), encoded by bin50.fa_assembly.RAST.CDS.684. Rhea 22815; KEGG R01220; MetaNetX MNXR141865, MNXR101749.
- H2O + 5-10-Methenyltetrahydrofolate <=> H+ + 10-Formyltetrahydrofolate in the cytosol. 5,10-Methenyltetrahydrofolate 5-hydrolase(decyclizing) (EC 3.5.4.9), encoded by bin50.fa_assembly.RAST.CDS.684. Rhea 23703; KEGG R01655; MetaNetX MNXR101748.
- NH3 + 5-10-Methenyltetrahydrofolate => 2 H+ + 5-Formiminotetrahydrofolate in the cytosol. 5-Formiminotetrahydrofolate ammonia-lyase (cyclizing) (EC 4.3.1.4), encoded by bin50.fa_assembly.RAST.CDS.71_mRNA and bin50.fa_assembly.RAST.CDS.71. Rhea 22739; KEGG R02302; MetaNetX MNXR99667.
- 2 H+ + Tetrahydrofolate + N-Formyl-GAR <=> H2O + 5-10-Methenyltetrahydrofolate + GAR in the cytosol. rxn03005 (EC 2.1.2.2), encoded by bin50.fa_assembly.RAST.CDS.453_mRNA and bin50.fa_assembly.RAST.CDS.453. Rhea 31134; KEGG R04326; MetaNetX MNXR139269.
- H2O + 5-10-Methenyltetrahydrofolate <=> H+ + 5-Formyltetrahydrofolate in the cytosol. S-Aminomethyldihydrolipoylprotein:(6S)-tetrahydrofolate aminomethyltransferase (ammonia-forming) (EC 2.1.2.10), encoded by bin50.fa_assembly.RAST.CDS.1132_mRNA and bin50.fa_assembly.RAST.CDS.1132. KEGG R02300; MetaNetX MNXR99614.
- NAD + 5-Methyltetrahydrofolate <=> NADH + H+ + 5-10-Methylenetetrahydrofolate in the cytosol. 5-methyltetrahydrofolate:NAD+ oxidoreductase (EC 1.5.1.20), encoded by bin50.fa_assembly.RAST.CDS.1738 and bin50.fa_assembly.RAST.CDS.1738_mRNA. Rhea 19824; KEGG R07168; MetaNetX MNXR142121, MNXR101751.
- Folate + NADPH + H+ => NADP + Dihydrofolate in the cytosol. Dihydrofolate:NADP+ oxidoreductase (EC 1.5.1.3), no gene assigned. Rhea 31106; KEGG R02236; MetaNetX MNXR97400.
- NADPH + H+ + Dihydrofolate => NADP + Tetrahydrofolate in the cytosol. 5,6,7,8-Tetrahydrofolate:NADP+ oxidoreductase (EC 1.5.1.3), no gene assigned. Rhea 15012, 15011; KEGG R00939; MetaNetX MNXR139012.
- ATP + Formate + Tetrahydrofolate => ADP + Phosphate + 10-Formyltetrahydrofolate in the cytosol. Formate:tetrahydrofolate ligase (ADP-forming) (EC 6.3.4.3), encoded by bin50.fa_assembly.RAST.CDS.1073_mRNA and bin50.fa_assembly.RAST.CDS.1073. KEGG R00943; MetaNetX MNXR139016.

Genes: bin50.fa_assembly.RAST.CDS.1738, bin50.fa_assembly.RAST.CDS.1738_mRNA, bin50.fa_assembly.RAST.CDS.684, bin50.fa_assembly.RAST.CDS.71_mRNA, bin50.fa_assembly.RAST.CDS.71, bin50.fa_assembly.RAST.CDS.1073_mRNA, bin50.fa_assembly.RAST.CDS.1073, bin50.fa_assembly.RAST.CDS.453_mRNA, bin50.fa_assembly.RAST.CDS.453, bin50.fa_assembly.RAST.CDS.1132_mRNA, bin50.fa_assembly.RAST.CDS.1132